529507.6 (emmamglass/ProbioticsAndWomensHealth): Fatty acid elongation
Organism: Proteus mirabilis HI4320
19 reactions and 7 genes.
The model file names no subsystems; reactions are grouped by the subsystem or pathway that their identifiers have in BiGG, VMH, KEGG or MetaCyc, so a group may be only a fragment of its pathway.
Gene identifiers with a prefix, such as pmr:PMI3550, appear to be sequence matches in KEGG and can belong to other species.

1. Enoyl-Coa Hydratase (C10:0) (rxn34730_c), EC 4.2.1.17, 4.2.1.74
   (S)-Hydroxydecanoyl-CoA ⇌ (2E)-Decenoyl-CoA + H2O  (cytosol)
   Genes: pmr:PMI3550 or dex:HWD60_13890 or sen:SACE_5406 or pmr:PMI1807

2. 3-Hydroxyacyl-Coa Dehydrogenase (C12:0) (rxn34737_c), EC 1.1.1.211, 1.1.1.35
   3-Oxododecanoyl-CoA + NADH + H+ ⇌ (S)-3-Hydroxydodecanoyl-CoA + NAD  (cytosol)
   Genes: pmr:PMI3550 or pmr:PMI1807

3. Enoyl-Coa Hydratase (C12:0) (rxn34731_c), EC 4.2.1.17, 4.2.1.74
   (S)-3-Hydroxydodecanoyl-CoA ⇌ (2E)-Dodecenoyl-CoA + H2O  (cytosol)
   Genes: pmr:PMI3550 or dex:HWD60_13890 or sen:SACE_5406 or pmr:PMI1807

4. 3-Hydroxyacyl-Coa Dehydrogenase (C14:0) (rxn34738_c), EC 1.1.1.211, 1.1.1.35
   3-Oxotetradecanoyl-CoA + NADH + H+ ⇌ (S)-3-Hydroxytetradecanoyl-CoA + NAD  (cytosol)
   Genes: pmr:PMI3550 or pmr:PMI1807

5. Enoyl-Coa Hydratase (C14:0) (rxn34732_c), EC 4.2.1.17, 4.2.1.74
   (S)-3-Hydroxytetradecanoyl-CoA ⇌ (2E)-Tetradecenoyl-CoA + H2O  (cytosol)
   Genes: pmr:PMI3550 or dex:HWD60_13890 or sen:SACE_5406 or pmr:PMI1807

6. 3-Hydroxyacyl-Coa Dehydrogenase (C16:0) (rxn34739_c), EC 1.1.1.211, 1.1.1.35
   3-Oxopalmitoyl-CoA + NADH + H+ ⇌ (S)-3-Hydroxyhexadecanoyl-CoA + NAD  (cytosol)
   Genes: pmr:PMI3550 or pmr:PMI1807

7. Enoyl-Coa Hydratase (C16:0) (rxn34733_c), EC 4.2.1.17, 4.2.1.74
   (S)-3-Hydroxyhexadecanoyl-CoA ⇌ (2E)-Hexadecenoyl-CoA + H2O  (cytosol)
   Genes: pmr:PMI3550 or dex:HWD60_13890 or sen:SACE_5406 or pmr:PMI1807

8. Palmitoyl-Coa Deacylase (rxn20503_c), EC 3.1.2.2, 3.1.2.22
   Palmitoyl-CoA + H2O → Palmitate + CoA + H+  (cytosol)
   Genes: caa:Caka_0676

9. (3S)-3-Hydroxyacyl-CoA hydro-lyase (rxn06216_c), EC 4.2.1.-, 4.2.1.134, 4.2.1.17
   (S)-3-Hydroxyacyl-CoA ⇌ trans-2-Enoyl-CoA + H2O  (cytosol)
   Genes: dex:HWD60_13890

10. 3-ketoacyl-CoA thiolase (rxn19982_c), EC 2.3.1.16
   CoA + 3-Oxododecanoyl-CoA ⇌ Decanoyl-CoA + Acetyl-CoA  (cytosol)
   Genes: pmr:PMI1808 or pmr:PMI3549

11. Acetyl-Coa C-Acyltransferase, Putative / 3-Ketoacyl-Coa Thiolase, Putative (rxn19980_c), EC 2.3.1.16, 2.3.1.9
   Acetyl-CoA + Butyryl-CoA ⇌ CoA + 3-Oxohexanoyl-CoA  (cytosol)
   Genes: pmr:PMI1808 or pmr:PMI3549

12. 3-Hydroxyacyl-Coa Dehydrogenase (C6:0) (rxn34734_c), EC 1.1.1.211, 1.1.1.35
   3-Oxohexanoyl-CoA + NADH + H+ ⇌ NAD + (S)-Hydroxyhexanoyl-CoA  (cytosol)
   Genes: pmr:PMI3550 or pmr:PMI1807

13. Enoyl-Coa Hydratase (C6:0) (rxn34728_c), EC 4.2.1.-, 4.2.1.17, 4.2.1.74
   (S)-Hydroxyhexanoyl-CoA ⇌ H2O + (2E)-Hexenoyl-CoA  (cytosol)
   Genes: pmr:PMI3550 or dex:HWD60_13890 or sen:SACE_5406 or pmr:PMI1807

14. 3-ketoacyl-CoA thiolase (rxn19979_c), EC 2.3.1.155, 2.3.1.16
   CoA + 3-Oxopalmitoyl-CoA ⇌ Myristoyl-CoA + Acetyl-CoA  (cytosol)
   Genes: pmr:PMI1808 or pmr:PMI3549

15. Acetyl-Coa C-Acyltransferase, Putative / 3-Ketoacyl-Coa Thiolase, Putative (rxn19989_c), EC 2.3.1.16
   Acetyl-CoA + Hexanoyl-CoA ⇌ CoA + 3-Oxooctanoyl-CoA  (cytosol)
   Genes: pmr:PMI1808 or pmr:PMI3549

16. 3-Hydroxyacyl-Coa Dehydrogenase (C8:0) (rxn34735_c), EC 1.1.1.211, 1.1.1.35
   3-Oxooctanoyl-CoA + NADH + H+ ⇌ (S)-Hydroxyoctanoyl-CoA + NAD  (cytosol)
   Genes: pmr:PMI3550 or pmr:PMI1807

17. Enoyl-Coa Hydratase (C8:0) (rxn34729_c), EC 4.2.1.17, 4.2.1.74
   (S)-Hydroxyoctanoyl-CoA ⇌ (2E)-Octenoyl-CoA + H2O  (cytosol)
   Genes: pmr:PMI3550 or dex:HWD60_13890 or sen:SACE_5406 or pmr:PMI1807

18. 3-ketoacyl-CoA thiolase (rxn19986_c), EC 2.3.1.16
   CoA + 3-Oxotetradecanoyl-CoA ⇌ Lauroyl-CoA + Acetyl-CoA  (cytosol)
   Genes: pmr:PMI1808 or pmr:PMI3549

19. 3-ketoacyl-CoA thiolase (rxn19988_c), EC 2.3.1.16
   3-Oxodecanoyl-CoA + CoA ⇌ Octanoyl-CoA + Acetyl-CoA  (cytosol)
   Genes: pmr:PMI1808 or pmr:PMI3549